One subsystem of 1496.3126.PATRIC.KEGGprot.bhi (csbl/cdifficile_diet_interactions), a genome-scale metabolic model of an organism or community that the file does not name: 4 reactions and 4 genes.
The model file names no subsystems; reactions are grouped by the subsystem or pathway that their identifiers have in BiGG, VMH, KEGG or MetaCyc, so a group may be only a fragment of its pathway.
Identifiers like tli:Tlie_1391 are KEGG genes, often of other species, which seem to stand in for this genome's matching genes.

1. L-Lysine 2,3-aminomutase, EC 5.4.3.2
   L-Lysine ⇌ L-beta-Lysine  (cytosol)
   Genes: tli:Tlie_1391

2. Butanoyl-CoA:acetoacetate CoA-transferase, EC 2.8.3.9
   Butyryl-CoA + Acetoacetate ⇌ Butyrate + Acetoacetyl-CoA  (cytosol)
   Genes: cdc:CD196_2518 or cdc:CD196_2519

3. 2,5-Diaminohexanoate:NAD+ oxidoreductase (deaminating), EC 1.4.1.12
   2,5-Diaminohexanoate + H2O + NAD ⇌ 2-Amino-5-oxohexanoate + NADH + NH3 + H+  (cytosol)
   Genes: cdc:CD196_0399

4. 2,5-Diaminohexanoate:NADP+ oxidoreductase (deaminating), EC 1.4.1.12
   H2O + NADP + 2,5-Diaminohexanoate ⇌ NADPH + NH3 + H+ + 2-Amino-5-oxohexanoate  (cytosol)
   Genes: cdc:CD196_0399

Genes: tli:Tlie_1391, cdc:CD196_2518, cdc:CD196_2519, cdc:CD196_0399

Subsystem: Lysine degradation